Glycine, serine and threonine metabolism in Companilactobacillus paralimentarius DSM 13238 = JCM 10415
Subsystem of Lactobacillus paralimentarius DSM 13238 = JCM 10415 (Tjmoutinho/Lactobacillus), a genome-scale metabolic model of Companilactobacillus paralimentarius DSM 13238 = JCM 10415. It holds 10 reactions and 13 genes.
The model file names no subsystems; reactions are grouped by the subsystem or pathway that their identifiers have in BiGG, VMH, KEGG or MetaCyc, so a group may be only a fragment of its pathway.

- ATP + L-Aspartate <=> ADP + 4-Phospho-L-aspartate in the cytosol. ATP:L-aspartate 4-phosphotransferase (EC 2.7.2.4), encoded by 1122151_._5_._peg_._943.
- NADPH + H+ + 4-Phospho-L-aspartate => NADP + Phosphate + L-Aspartate4-semialdehyde in the cytosol. L-Aspartate-4-semialdehyde:NADP+ oxidoreductase (phosphorylating) (EC 1.2.1.11), encoded by 1122151_._5_._peg_._951 or 1122151_._5_._peg_._951.
- ATP + Glycerate <=> ADP + H+ + 3-Phosphoglycerate in the cytosol. ATP:(R)-glycerate 3-phosphotransferase (EC 2.7.1.31), encoded by 1122151_._5_._peg_._1392.
- L-Threonine => NH3 + 2-Oxobutyrate in the cytosol. L-threonine ammonia-lyase (2-oxobutanoate-forming) (EC 4.3.1.19), encoded by 1122151_._5_._peg_._1798.
- NADP + Choline <=> NADPH + H+ + Betaine aldehyde in the cytosol. rxn12191 (EC 1.1.1.-, 1.1.1.1), encoded by 1122151_._5_._peg_._1136 or 1122151_._5_._peg_._1240 or 1122151_._5_._peg_._2019 or 1122151_._5_._peg_._459 or 1122151_._5_._peg_._982.
- NAD + Choline <=> NADH + H+ + Betaine aldehyde in the cytosol. choline dehydrogenase (EC 1.1.1.1), encoded by 1122151_._5_._peg_._1136 or 1122151_._5_._peg_._1240 or 1122151_._5_._peg_._2019 or 1122151_._5_._peg_._459 or 1122151_._5_._peg_._982.
- S-Adenosyl-homocysteine + H+ + Sarcosine => S-Adenosyl-L-methionine + Glycine in the cytosol. S-Adenosyl-L-methionine:glycine N-methyltransferase (EC 2.1.1.156, 2.1.1.162, 2.1.1.20), no gene assigned.
- H2O + Glycine + 5-10-Methylenetetrahydrofolate <=> L-Serine + Tetrahydrofolate in the cytosol. 5,10-Methylenetetrahydrofolate:glycine hydroxymethyltransferase (EC 2.1.2.1), encoded by 1122151_._5_._peg_._1850.
- L-Serine => NH3 + Pyruvate in the cytosol. L-serine ammonia-lyase (EC 4.2.1.13, 4.3.1.17, 4.3.1.19), encoded by 1122151_._5_._peg_._2179 and 1122151_._5_._peg_._2180.
- Tetrahydrofolate + S-Aminomethyldihydrolipoylprotein => NH3 + 5-10-Methylenetetrahydrofolate + Dihydrolipolprotein in the cytosol. S-aminomethyldihydrolipoylprotein:(6S)-tetrahydrofolate aminomethyltransferase (ammonia-forming) (EC 2.1.2.10), encoded by 1122151_._5_._peg_._1539.